Microbial metabolism in diverse environments - Leadbetterella byssophila (part 1 of 2)
KEGG pathway lby01120
Organism: Leadbetterella byssophila (Prokaryotes > Bacteria > Bacteroidota > Leadbetterella)
Derived from the reference map by orthology, which does not show that the pathway is active here.
Class: Pathway map

Pentose phosphate pathway, non-oxidative phase, fructose-6P => ribose-5P (module M00007, complete in this genome):
(1) D-Fructose 6-phosphate + D-Glyceraldehyde 3-phosphate <=> D-Erythrose 4-phosphate + D-Xylulose 5-phosphate (R01067, EC 2.2.1.1). Catalysed by transketolase: Lbys_1197, Lbys_1198.
(2) D-Erythrose 4-phosphate + D-Fructose 6-phosphate <=> Sedoheptulose 7-phosphate + D-Glyceraldehyde 3-phosphate. Sedoheptulose 7-phosphate + D-Glyceraldehyde 3-phosphate <=> D-Erythrose 4-phosphate + D-Fructose 6-phosphate (R08575, EC 2.2.1.2). Catalysed by transaldolase: Lbys_0071.
(3) Sedoheptulose 7-phosphate + D-Glyceraldehyde 3-phosphate <=> D-Ribose 5-phosphate + D-Xylulose 5-phosphate (R01641, EC 2.2.1.1). Catalysed by transketolase: Lbys_1197, Lbys_1198.
(4) D-Xylulose 5-phosphate <=> D-Ribulose 5-phosphate. D-Ribulose 5-phosphate <=> D-Xylulose 5-phosphate (R01529, EC 5.1.3.1). Catalysed by ribulose-phosphate 3-epimerase: Lbys_3454.
(5) D-Ribulose 5-phosphate <=> D-Ribose 5-phosphate. D-Ribose 5-phosphate <=> D-Ribulose 5-phosphate (R01056, EC 5.3.1.6). Catalysed by ribose 5-phosphate isomerase B: Lbys_0696.

Galacturonate degradation, bacteria, galacturonate => pyruvate + glyceraldehyde-3P (module M00631, complete in this genome):
(1) D-Galacturonate <=> D-Tagaturonate (R01983, EC 5.3.1.12). Catalysed by glucuronate isomerase: Lbys_1618.
(2) D-Tagaturonate <=> D-Altronate. D-Altronate + NAD+ <=> D-Tagaturonate + NADH + H+ (R02555, EC 1.1.1.58). Catalysed by tagaturonate reductase: Lbys_1620.
(3) D-Altronate <=> 2-Dehydro-3-deoxy-D-gluconate. D-Altronate <=> 2-Dehydro-3-deoxy-D-gluconate + H2O (R01540, EC 4.2.1.7). Catalysed by altronate hydrolase: Lbys_1619.
(4) 2-Dehydro-3-deoxy-D-gluconate <=> 2-Dehydro-3-deoxy-6-phospho-D-gluconate. ATP + 2-Dehydro-3-deoxy-D-gluconate <=> ADP + 2-Dehydro-3-deoxy-6-phospho-D-gluconate (R01541, EC 2.7.1.45). Catalysed by 2-dehydro-3-deoxygluconokinase: Lbys_1617.
(5) 2-Dehydro-3-deoxy-6-phospho-D-gluconate <=> Pyruvate + D-Glyceraldehyde 3-phosphate. 2-Dehydro-3-deoxy-6-phospho-D-gluconate <=> D-Glyceraldehyde 3-phosphate + Pyruvate (R05605, EC 4.1.2.14). Catalysed by 2-dehydro-3-deoxyphosphogluconate aldolase / (4S)-4-hydroxy-2-oxoglutarate aldolase: Lbys_1616.

CAM (Crassulacean acid metabolism), dark (module M00168, complete in this genome):
(1) Phosphoenolpyruvate + CO2 <=> Oxaloacetate. Orthophosphate + Oxaloacetate <=> H2O + Phosphoenolpyruvate + CO2 (R00345, EC 4.1.1.31). Catalysed by phosphoenolpyruvate carboxylase: Lbys_2010.
(2) Oxaloacetate <=> (S)-Malate. (S)-Malate + NAD+ <=> Oxaloacetate + NADH + H+ (R00342, EC 1.1.1.37). Catalysed by malate dehydrogenase: Lbys_1576.

Reductive pentose phosphate cycle (Calvin cycle) (module M00165, partly present):
(1) CO2 + D-Ribulose 1,5-bisphosphate <=> 3-Phospho-D-glycerate. Reaction R00024. No gene is listed for this step.
(2) 3-Phospho-D-glycerate <=> 3-Phospho-D-glyceroyl phosphate. ATP + 3-Phospho-D-glycerate <=> ADP + 3-Phospho-D-glyceroyl phosphate (R01512, EC 2.7.2.3). Catalysed by phosphoglycerate kinase: Lbys_3021.
(3) 3-Phospho-D-glyceroyl phosphate <=> D-Glyceraldehyde 3-phosphate. D-Glyceraldehyde 3-phosphate + Orthophosphate + NAD+ <=> 3-Phospho-D-glyceroyl phosphate + NADH + H+ (R01061, EC 1.2.1.12). Catalysed by glyceraldehyde 3-phosphate dehydrogenase (phosphorylating): Lbys_0926.
(4) D-Glyceraldehyde 3-phosphate <=> Glycerone phosphate (R01015, EC 5.3.1.1). Catalysed by triosephosphate isomerase (TIM): Lbys_2063.
(5) D-Glyceraldehyde 3-phosphate + Glycerone phosphate <=> D-Fructose 1,6-bisphosphate. D-Fructose 1,6-bisphosphate <=> Glycerone phosphate + D-Glyceraldehyde 3-phosphate (R01068, EC 4.1.2.13). Catalysed by fructose-bisphosphate aldolase, class II: Lbys_0012, Lbys_3010.
(6) D-Fructose 1,6-bisphosphate <=> D-Fructose 6-phosphate. D-Fructose 1,6-bisphosphate + H2O <=> D-Fructose 6-phosphate + Orthophosphate (R00762, EC 3.1.3.11). Catalysed by fructose-1,6-bisphosphatase I: Lbys_0665.
(7) D-Fructose 6-phosphate + D-Glyceraldehyde 3-phosphate <=> D-Erythrose 4-phosphate + D-Xylulose 5-phosphate. Reaction R01067 (Lbys_1197, Lbys_1198), as in step 1 of module M00007.
(8) D-Erythrose 4-phosphate + Glycerone phosphate <=> Sedoheptulose 1,7-bisphosphate. Sedoheptulose 1,7-bisphosphate <=> Glycerone phosphate + D-Erythrose 4-phosphate (R01829, EC 4.1.2.13). Catalysed by fructose-bisphosphate aldolase, class II: Lbys_0012, Lbys_3010.
(9) From the product of step 7: D-Erythrose 4-phosphate + D-Fructose 6-phosphate <=> Sedoheptulose 7-phosphate + D-Glyceraldehyde 3-phosphate. Reaction R08575 (Lbys_0071), as in step 2 of module M00007.
(10) From the product of step 8: Sedoheptulose 1,7-bisphosphate <=> Sedoheptulose 7-phosphate. Reaction R01845. No gene is listed for this step.
(11) Sedoheptulose 7-phosphate + D-Glyceraldehyde 3-phosphate <=> D-Ribose 5-phosphate + D-Xylulose 5-phosphate. Reaction R01641 (Lbys_1197, Lbys_1198), as in step 3 of module M00007.
(12) D-Ribose 5-phosphate <=> D-Ribulose 5-phosphate. Reaction R01056 (Lbys_0696), as in step 5 of module M00007.
(13) From the product of step 11: D-Xylulose 5-phosphate <=> D-Ribulose 5-phosphate. Reaction R01529 (Lbys_3454), as in step 4 of module M00007.
(14) D-Ribulose 5-phosphate <=> D-Ribulose 1,5-bisphosphate. Reaction R01523. No gene is listed for this step.

Pentose phosphate pathway (Pentose phosphate cycle) (module M00004, partly present):
(1) beta-D-Glucose 6-phosphate <=> D-Glucono-1,5-lactone 6-phosphate. Reaction R02736 or R10907. No gene is listed for this step.
(2) D-Glucono-1,5-lactone 6-phosphate <=> 6-Phospho-D-gluconate. D-Glucono-1,5-lactone 6-phosphate + H2O <=> 6-Phospho-D-gluconate (R02035, EC 3.1.1.31). Catalysed by 6-phosphogluconolactonase: Lbys_2877.
(3) 6-Phospho-D-gluconate <=> D-Ribulose 5-phosphate. Reaction R01528 or R10221. No gene is listed for this step.
(4) D-Ribulose 5-phosphate <=> D-Xylulose 5-phosphate. Reaction R01529 (Lbys_3454), as in step 4 of module M00007.
(5) From the product of step 3: D-Ribulose 5-phosphate <=> D-Ribose 5-phosphate. Reaction R01056 (Lbys_0696), as in step 5 of module M00007.
(6) D-Ribose 5-phosphate + D-Xylulose 5-phosphate <=> Sedoheptulose 7-phosphate + D-Glyceraldehyde 3-phosphate. Reaction R01641 (Lbys_1197, Lbys_1198), as in step 3 of module M00007.
(7) Sedoheptulose 7-phosphate + D-Glyceraldehyde 3-phosphate <=> D-Erythrose 4-phosphate + D-Fructose 6-phosphate. Reaction R08575 (Lbys_0071), as in step 2 of module M00007.
(8) D-Erythrose 4-phosphate + D-Xylulose 5-phosphate <=> D-Fructose 6-phosphate + D-Glyceraldehyde 3-phosphate. Reaction R01067 (Lbys_1197, Lbys_1198), as in step 1 of module M00007.
(9) D-Fructose 6-phosphate <=> alpha-D-Glucose 6-phosphate. alpha-D-Glucose 6-phosphate <=> D-Fructose 6-phosphate (R13199, EC 5.3.1.9). Catalysed by glucose-6-phosphate isomerase: Lbys_3384.
(10) alpha-D-Glucose 6-phosphate <=> beta-D-Glucose 6-phosphate (R02739, EC 5.3.1.9). Catalysed by glucose-6-phosphate isomerase: Lbys_3384.

Reductive citrate cycle (Arnon-Buchanan cycle) (module M00173, partly present):
(1) Acetyl-CoA <=> Pyruvate. Reaction R01196 or R10866. No gene is listed for this step.
(2) Pyruvate <=> Phosphoenolpyruvate. Reaction R00199 or R00206. No gene is listed for this step.
(3) Phosphoenolpyruvate <=> Oxaloacetate. Reaction R00345 (Lbys_2010), as in step 1 of module M00168.
(4) Oxaloacetate <=> (S)-Malate. Reaction R00342 (Lbys_1576), as in step 2 of module M00168.
(5) (S)-Malate <=> Fumarate. (S)-Malate <=> Fumarate + H2O (R01082, EC 4.2.1.2). Catalysed by fumarate hydratase, class II: Lbys_1017.
(6) Fumarate <=> Succinate. Quinone + Succinate <=> Hydroquinone + Fumarate (R02164, EC 1.3.5.1). Catalysed by succinate dehydrogenase flavoprotein subunit: Lbys_2048; succinate dehydrogenase iron-sulfur subunit: Lbys_2047; succinate dehydrogenase cytochrome b subunit: Lbys_2049.
(7) Succinate <=> Succinyl-CoA. ATP + Succinate + CoA <=> ADP + Orthophosphate + Succinyl-CoA (R00405, EC 6.2.1.5). Catalysed by succinyl-CoA synthetase alpha subunit: Lbys_1574; succinyl-CoA synthetase beta subunit: Lbys_1105.
(8) Succinyl-CoA <=> 2-Oxoglutarate. Reaction R01197. No gene is listed for this step.
(9) 2-Oxoglutarate <=> Isocitrate. Isocitrate + NADP+ <=> 2-Oxoglutarate + CO2 + NADPH + H+ (R00267, EC 1.1.1.42). Catalysed by isocitrate dehydrogenase: Lbys_3113.
(10) Isocitrate <=> cis-Aconitate. Isocitrate <=> cis-Aconitate + H2O (R01900, EC 4.2.1.3). Catalysed by aconitate hydratase: Lbys_0075.
(11) cis-Aconitate <=> Citrate. Citrate <=> cis-Aconitate + H2O (R01325, EC 4.2.1.3). Catalysed by aconitate hydratase: Lbys_0075.
(12) Citrate <=> (3S)-Citryl-CoA. Reaction R01322. No gene is listed for this step.
(13) (3S)-Citryl-CoA <=> Oxaloacetate + Acetyl-CoA. Reaction R00354. No gene is listed for this step.

Methylcitrate cycle (module M00982, partly present):
(1) Oxaloacetate + Propanoyl-CoA <=> 2-Methylcitrate. Reaction R00931. No gene is listed for this step.
(2) 2-Methylcitrate <=> 2-Methyl-trans-aconitate. Reaction R11263. No gene is listed for this step.
(3) 2-Methyl-trans-aconitate <=> (Z)-But-2-ene-1,2,3-tricarboxylate. Reaction R11264. No gene is listed for this step.
(4) (Z)-But-2-ene-1,2,3-tricarboxylate <=> (2S,3R)-3-Hydroxybutane-1,2,3-tricarboxylate. (2S,3R)-3-Hydroxybutane-1,2,3-tricarboxylate <=> (Z)-But-2-ene-1,2,3-tricarboxylate + H2O (R04425, EC 4.2.1.99). Catalysed by aconitate hydratase A / 2-methylisocitrate dehydratase: Lbys_0075.
(5) (2S,3R)-3-Hydroxybutane-1,2,3-tricarboxylate <=> Succinate. Reaction R00409. No gene is listed for this step.
(6) Succinate <=> Fumarate. Reaction R02164 (Lbys_2048, Lbys_2047, Lbys_2049), as in step 6 of module M00173.
(7) Fumarate <=> (S)-Malate. Reaction R01082 (Lbys_1017), as in step 5 of module M00173.
(8) (S)-Malate <=> Oxaloacetate. Reaction R00342 (Lbys_1576), as in step 2 of module M00168. Alternatively: (S)-Malate + Quinone <=> Oxaloacetate + Hydroquinone (R00361, EC 1.1.5.4). Catalysed by malate dehydrogenase (quinone): Lbys_1285.

Assimilatory sulfate reduction, sulfate => H2S (module M00176, partly present):
(1) Sulfate <=> Adenylyl sulfate. ATP + Sulfate <=> Diphosphate + Adenylyl sulfate (R00529, EC 2.7.7.4). Catalysed by sulfate adenylyltransferase subunit 1: Lbys_1795; sulfate adenylyltransferase subunit 2: Lbys_1794.
(2) Adenylyl sulfate <=> 3'-Phosphoadenylyl sulfate. Reaction R00509. No gene is listed for this step.
(3) 3'-Phosphoadenylyl sulfate <=> Sulfite. Thioredoxin + 3'-Phosphoadenylyl sulfate <=> Thioredoxin disulfide + Sulfite + Adenosine 3',5'-bisphosphate (R02021, EC 1.8.4.8). Catalysed by phosphoadenosine phosphosulfate reductase: Lbys_1793.
(4) Sulfite <=> Hydrogen sulfide. Hydrogen sulfide + 3 NADP+ + 3 H2O <=> Sulfite + 3 NADPH + 3 H+ (R00858, EC 1.8.1.2). Catalysed by sulfite reductase (NADPH) flavoprotein alpha-component: Lbys_2562. Alternatively: Hydrogen sulfide + 6 Oxidized ferredoxin + 3 H2O <=> Sulfite + 6 Reduced ferredoxin + 6 H+ (R00859, EC 1.8.7.1). Catalysed by sulfite reductase (ferredoxin): Lbys_1790.

Coenzyme M biosynthesis (module M00358, partly present):
(1) Phosphoenolpyruvate <=> (2R)-O-Phospho-3-sulfolactate. (2R)-O-Phospho-3-sulfolactate <=> Sulfite + Phosphoenolpyruvate (R07476, EC 4.4.1.19). Catalysed by phosphosulfolactate synthase: Lbys_3154.
(2) (2R)-O-Phospho-3-sulfolactate <=> (2R)-3-Sulfolactate. (2R)-O-Phospho-3-sulfolactate + H2O <=> (2R)-3-Sulfolactate + Orthophosphate (R05789, EC 3.1.3.71). Catalysed by 2-phosphosulfolactate phosphatase: Lbys_2736.
(3) (2R)-3-Sulfolactate <=> 3-Sulfopyruvate. (2R)-3-Sulfolactate + NAD+ <=> 3-Sulfopyruvate + NADH + H+ (R07136, EC 1.1.1.37). Catalysed by malate dehydrogenase: Lbys_1576.
(4) 3-Sulfopyruvate <=> Sulfoacetaldehyde. Reaction R05774. No gene is listed for this step.
(5) Sulfoacetaldehyde <=> Coenzyme M. Reaction R09153. No gene is listed for this step.

Further reactions:
- Acetyl-CoA <=> Malonyl-CoA. ATP + Acetyl-CoA + HCO3- <=> ADP + Orthophosphate + Malonyl-CoA (R00742, EC 6.4.1.2). Catalysed by acetyl-CoA carboxylase, biotin carboxylase subunit: Lbys_1690; acetyl-CoA carboxylase carboxyl transferase subunit alpha: Lbys_0311; acetyl-CoA carboxylase carboxyl transferase subunit beta: Lbys_2572; acetyl-CoA carboxylase biotin carboxyl carrier protein: Lbys_1689.
- Propenoyl-CoA <=> Propanoyl-CoA. Propanoyl-CoA + NADP+ <=> Propenoyl-CoA + NADPH + H+ (R00919, EC 1.3.1.-). Catalysed by acrylyl-CoA reductase (NADPH): Lbys_1290.
- Propanoyl-CoA <=> (S)-Methylmalonyl-CoA. ATP + Propanoyl-CoA + HCO3- <=> ADP + Orthophosphate + (S)-Methylmalonyl-CoA (R01859, EC 6.4.1.3). Catalysed by propionyl-CoA carboxylase beta subunit: Lbys_1917.
- (S)-Methylmalonyl-CoA <=> (R)-Methylmalonyl-CoA. (R)-Methylmalonyl-CoA <=> (S)-Methylmalonyl-CoA (R02765, EC 5.1.99.1). Catalysed by methylmalonyl-CoA/ethylmalonyl-CoA epimerase: Lbys_1757.
- (R)-Methylmalonyl-CoA <=> Succinyl-CoA (R00833, EC 5.4.99.2). Catalysed by methylmalonyl-CoA mutase: Lbys_1916.
- (S)-3-Hydroxybutanoyl-CoA <=> Acetoacetyl-CoA. (S)-3-Hydroxybutanoyl-CoA + NAD+ <=> Acetoacetyl-CoA + NADH + H+ (R01975, EC 1.1.1.35). Catalysed by 3-hydroxyacyl-CoA dehydrogenase: Lbys_2827.
- Acetoacetyl-CoA <=> Acetyl-CoA. 2 Acetyl-CoA <=> CoA + Acetoacetyl-CoA (R00238, EC 2.3.1.16, 2.3.1.9). Catalysed by acetyl-CoA C-acetyltransferase: Lbys_3592; acetyl-CoA acyltransferase: Lbys_2828.
- (2S)-Ethylmalonyl-CoA <=> (2R)-Ethylmalonyl-CoA (R09979, EC 5.1.99.1). Catalysed by methylmalonyl-CoA/ethylmalonyl-CoA epimerase: Lbys_1757.
- Oxaloacetate + Acetyl-CoA <=> Citrate. Citrate + CoA <=> Acetyl-CoA + H2O + Oxaloacetate (R00351, EC 2.3.3.1). Catalysed by citrate synthase: Lbys_3325.
- Isocitrate <=> Oxalosuccinate. Isocitrate + NADP+ <=> Oxalosuccinate + NADPH + H+ (R01899, EC 1.1.1.42). Catalysed by isocitrate dehydrogenase: Lbys_3113.
- Oxalosuccinate <=> 2-Oxoglutarate. Oxalosuccinate <=> 2-Oxoglutarate + CO2 (R00268, EC 1.1.1.42). Catalysed by isocitrate dehydrogenase: Lbys_3113.
- 2-Oxoglutarate <=> L-Glutamate. L-Glutamate + NADP+ + H2O <=> 2-Oxoglutarate + Ammonia + NADPH + H+ (R00248, EC 1.4.1.13, 1.4.1.3, 1.4.1.4). Catalysed by glutamate dehydrogenase (NAD(P)+): Lbys_2795; glutamate dehydrogenase (NADP+): Lbys_1261; glutamate synthase (NADPH) large chain: Lbys_1543; glutamate synthase (NADPH) small chain: Lbys_1542.
- 5-Oxopentanoate <=> Glutarate. 5-Oxopentanoate + NAD+ + H2O <=> Glutarate + NADH + H+ (R02401, EC 1.2.1.20). Catalysed by succinate-semialdehyde dehydrogenase / glutarate-semialdehyde dehydrogenase: Lbys_0226.
- (S)-2-Hydroxyglutarate <=> 2-Oxoglutarate. (S)-2-Hydroxyglutarate + Quinone <=> 2-Oxoglutarate + Hydroquinone (R12217, EC 1.1.5.13). Catalysed by (S)-2-hydroxyglutarate dehydrogenase: Lbys_3394.
- Glutaryl-CoA <=> Crotonoyl-CoA. Glutaryl-CoA + Electron-transferring flavoprotein <=> Crotonoyl-CoA + Reduced electron-transferring flavoprotein + CO2 (R02488, EC 1.3.8.6). Catalysed by glutaryl-CoA dehydrogenase: Lbys_1028, Lbys_1240.
- L-2-Aminoadipate 6-semialdehyde <=> L-2-Aminoadipate (R13037). Catalysed by L-aminoadipate-semialdehyde dehydrogenase: Lbys_0249.
- Glycine <=> L-Serine. 5,10-Methylenetetrahydrofolate + Glycine + H2O <=> Tetrahydrofolate + L-Serine (R00945, EC 2.1.2.1). Catalysed by glycine hydroxymethyltransferase: Lbys_1737.
- D-Glycerate <=> 2-Phospho-D-glycerate. D-Glycerate + ATP <=> 2-Phospho-D-glycerate + ADP (R08572, EC 2.7.1.165). Catalysed by glycerate 2-kinase: Lbys_3086.
- 2-Phospho-D-glycerate <=> Phosphoenolpyruvate. 2-Phospho-D-glycerate <=> Phosphoenolpyruvate + H2O (R00658, EC 4.2.1.11). Catalysed by enolase 1/2/3: Lbys_0613.
- Phenylacetic acid <=> Phenylacetyl-CoA. ATP + Phenylacetic acid + CoA <=> AMP + Diphosphate + Phenylacetyl-CoA (R02539, EC 6.2.1.30). Catalysed by phenylacetate-CoA ligase: Lbys_1482.
- Phenylacetyl-CoA <=> 2-(1,2-Epoxy-1,2-dihydrophenyl)acetyl-CoA. Phenylacetyl-CoA + Oxygen + NADPH + H+ <=> 2-(1,2-Epoxy-1,2-dihydrophenyl)acetyl-CoA + H2O + NADP+ (R09838, EC 1.14.13.149). Catalysed by ring-1,2-phenylacetyl-CoA epoxidase subunit PaaE: Lbys_0771, Lbys_1920.
- 2-(1,2-Epoxy-1,2-dihydrophenyl)acetyl-CoA <=> 2-Oxepin-2(3H)-ylideneacetyl-CoA (R09837, EC 5.3.3.18). Catalysed by 2-(1,2-epoxy-1,2-dihydrophenyl)acetyl-CoA isomerase: Lbys_1651.
- 3-Oxo-5,6-dehydrosuberyl-CoA <=> 5-Carboxy-2-pentenoyl-CoA. 3-Oxo-5,6-dehydrosuberyl-CoA + CoA <=> 5-Carboxy-2-pentenoyl-CoA + Acetyl-CoA (R09839, EC 2.3.1.223). Catalysed by 2-(1,2-epoxy-1,2-dihydrophenyl)acetyl-CoA isomerase: Lbys_1651.
- 3-Oxoadipyl-CoA <=> Succinyl-CoA. Succinyl-CoA + Acetyl-CoA <=> CoA + 3-Oxoadipyl-CoA (R00829, EC 2.3.1.16). Catalysed by acetyl-CoA acyltransferase: Lbys_2828.
- Coenzyme M 7-mercaptoheptanoylthreonine-phosphate heterodisulfide <=> Coenzyme B + Coenzyme M. Coenzyme M 7-mercaptoheptanoylthreonine-phosphate heterodisulfide + Dihydromethanophenazine <=> Coenzyme B + Coenzyme M + Methanophenazine (R04540, EC 1.8.98.1). Catalysed by heterodisulfide reductase subunit D: Lbys_2731.
- Acetate <=> Acetyl-CoA. ATP + Acetate + CoA <=> AMP + Diphosphate + Acetyl-CoA (R00235, EC 6.2.1.1). Catalysed by acetyl-CoA synthetase: Lbys_3134.
- 10-Formyltetrahydrofolate <=> 5,10-Methenyltetrahydrofolate. 5,10-Methenyltetrahydrofolate + H2O <=> 10-Formyltetrahydrofolate + H+ (R01655, EC 3.5.4.9). Catalysed by methylenetetrahydrofolate dehydrogenase (NADP+) / methenyltetrahydrofolate cyclohydrolase: 5 (Lbys_3183).
- 5,10-Methenyltetrahydrofolate <=> 5,10-Methylenetetrahydrofolate. 5,10-Methylenetetrahydrofolate + NADP+ <=> 5,10-Methenyltetrahydrofolate + NADPH (R01220, EC 1.5.1.5). Catalysed by methylenetetrahydrofolate dehydrogenase (NADP+) / methenyltetrahydrofolate cyclohydrolase: 5.
- 5,10-Methylenetetrahydrofolate <=> 5-Methyltetrahydrofolate. 5-Methyltetrahydrofolate + NAD+ <=> 5,10-Methylenetetrahydrofolate + NADH + H+ (R07168, EC 1.5.1.54). Catalysed by methylenetetrahydrofolate reductase (NADH): Lbys_3037.
- L-Aspartate <=> 4-Phospho-L-aspartate. ATP + L-Aspartate <=> ADP + 4-Phospho-L-aspartate (R00480, EC 2.7.2.4). Catalysed by aspartate kinase: Lbys_2056; bifunctional aspartokinase / homoserine dehydrogenase 1: Lbys_0631.
- 4-Phospho-L-aspartate <=> L-Aspartate 4-semialdehyde. L-Aspartate 4-semialdehyde + Orthophosphate + NADP+ <=> 4-Phospho-L-aspartate + NADPH + H+ (R02291, EC 1.2.1.11). Catalysed by aspartate-semialdehyde dehydrogenase: Lbys_2656.
- L-Ribulose 5-phosphate <=> D-Xylulose 5-phosphate (R05850, EC 5.1.3.4). Catalysed by L-ribulose-5-phosphate 4-epimerase: Lbys_2507.
- 3-Oxopropanoate <=> Acetyl-CoA. 3-Oxopropanoate + CoA + NAD+ <=> Acetyl-CoA + CO2 + NADH + H+ (R00705, EC 1.2.1.18, 1.2.1.27). Catalysed by malonate-semialdehyde dehydrogenase (acetylating) / methylmalonate-semialdehyde dehydrogenase: Lbys_0017.
- 3-Oxopropanoate <=> Acetyl-CoA. 3-Oxopropanoate + CoA + NADP+ <=> Acetyl-CoA + CO2 + NADPH + H+ (R00706, EC 1.2.1.18). Catalysed by malonate-semialdehyde dehydrogenase (acetylating) / methylmalonate-semialdehyde dehydrogenase: Lbys_0017.
- D-Fructose 6-phosphate <=> D-Fructose 1,6-bisphosphate. ATP + D-Fructose 6-phosphate <=> ADP + D-Fructose 1,6-bisphosphate (R00756, EC 2.7.1.11). Catalysed by 6-phosphofructokinase 1: Lbys_1517.
- Oxaloacetate <=> Phosphoenolpyruvate. ATP + Oxaloacetate <=> ADP + Phosphoenolpyruvate + CO2 (R00341, EC 4.1.1.49). Catalysed by phosphoenolpyruvate carboxykinase (ATP): Lbys_0454.
- (S)-Malate <=> Pyruvate + CO2. (S)-Malate + NADP+ <=> Pyruvate + CO2 + NADPH + H+ (R00216, EC 1.1.1.40). Catalysed by malate dehydrogenase (oxaloacetate-decarboxylating)(NADP+): Lbys_0673.
- Acetaldehyde <=> Acetate. Acetaldehyde + NAD+ + H2O <=> Acetate + NADH + H+ (R00710, EC 1.2.1.3). Catalysed by aldehyde dehydrogenase (NAD+): Lbys_0218, Lbys_2891.
- Succinate <=> Succinyl-CoA. Succinyl-CoA + Acetate <=> Acetyl-CoA + Succinate (R10343, EC 2.8.3.18). Catalysed by succinyl-CoA:acetate CoA-transferase: Lbys_1257.
- Fumarate + Acetoacetate <=> 4-Fumarylacetoacetate. Acetoacetate + Fumarate <=> 4-Fumarylacetoacetate + H2O (R01364, EC 3.7.1.2). Catalysed by fumarylacetoacetase: Lbys_3503.
- Pyruvate <=> Phosphoenolpyruvate. ATP + Pyruvate <=> ADP + Phosphoenolpyruvate (R00200, EC 2.7.1.40). Catalysed by pyruvate kinase: Lbys_2028.
